One subsystem of KBase model GCF_000024205.1, a genome-scale metabolic model of Desulfofarcimen acetoxidans DSM 771: 6 reactions and 5 genes.
The model file names no subsystems; reactions are grouped by the subsystem or pathway that their identifiers have in BiGG, VMH, KEGG or MetaCyc, so a group may be only a fragment of its pathway.

- 2-Oxoglutarate + L-Isoleucine <=> L-Glutamate + 3MOP in the cytosol. L-Isoleucine:2-oxoglutarate aminotransferase (EC 2.6.1.42), encoded by DTOX_RS02895.
- 2-Oxoglutarate + L-Valine <=> L-Glutamate + 3-Methyl-2-oxobutanoate in the cytosol. L-Valine:2-oxoglutarate aminotransferase (EC 2.6.1.42, 2.6.1.6), encoded by DTOX_RS02895.
- 2-Oxoglutarate + L-Leucine <=> L-Glutamate + 4MOP in the cytosol. L-Leucine:2-oxoglutarate aminotransferase (EC 2.6.1.42, 2.6.1.6, 2.6.1.67), encoded by DTOX_RS02895.
- L-methylmalonyl-CoA <=> D-methylmalonyl-CoA in the cytosol. Methylmalonyl-CoA epimerase (EC 5.1.99.1), encoded by DTOX_RS06505.
- L-methylmalonyl-CoA <=> Succinyl-CoA in the cytosol. (R)-Methylmalonyl-CoA CoA-carbonylmutase (EC 5.4.99.2), encoded by DTOX_RS09365.
- Acetyl-CoA + Propionyl-CoA <=> CoA + 2-Methylacetoacetyl-CoA in the cytosol. acetyl-CoA:propanoyl-CoA 2-C-acetyltransferase (EC 2.3.1.16, 2.3.1.9), encoded by DTOX_RS16090 and DTOX_RS08325.

Genes: DTOX_RS02895, DTOX_RS06505, DTOX_RS09365, DTOX_RS16090, DTOX_RS08325

Subsystem: Valine, leucine and isoleucine degradation